A KEGG organism pathway
Organism: Silene latifolia (white campion) (Eukaryotes > Plants > Eudicots > Pink family)
Genes are placed on KEGG's reference pathway by orthology. The organism may not use every step.
Only part of this genome's gene assignments is listed here. (part 1 of 3)

[Reaction sequence 1 (genes listed for only part of it)]
1. Geranylgeranyl diphosphate <=> Prephytoene diphosphate. 2 Geranylgeranyl diphosphate <=> Diphosphate + Prephytoene diphosphate (R02065, EC 2.5.1.32). Catalysed by 15-cis-phytoene synthase: 141616835.
2. Prephytoene diphosphate <=> 15-cis-Phytoene. Prephytoene diphosphate <=> Diphosphate + 15-cis-Phytoene (R04218, EC 2.5.1.32). Catalysed by 15-cis-phytoene synthase: 141616835.
3. 15-cis-Phytoene <=> 15,9'-dicis-Phytofluene. 15-cis-Phytoene + Plastoquinone <=> 15,9'-dicis-Phytofluene + Plastoquinol (R09653, EC 1.3.5.5). Catalysed by 15-cis-phytoene desaturase: 141638042.
4. 15,9'-dicis-Phytofluene <=> 9,15,9'-tricis-zeta-Carotene. 15,9'-dicis-Phytofluene + Plastoquinone <=> 9,15,9'-tricis-zeta-Carotene + Plastoquinol (R09654, EC 1.3.5.5). Catalysed by 15-cis-phytoene desaturase: 141638042.
5. 9,15,9'-tricis-zeta-Carotene <=> 9,9'-dicis-zeta-Carotene (R09655, EC 5.2.1.12). Catalysed by zeta-carotene isomerase: 141657385.
6. 9,9'-dicis-zeta-Carotene <=> 7,9,9'-tricis-Neurosporene. 9,9'-dicis-zeta-Carotene + Quinone <=> 7,9,9'-tricis-Neurosporene + Hydroquinone (R09656, EC 1.3.5.6). Catalysed by zeta-carotene desaturase: 141657486.
7. 7,9,9'-tricis-Neurosporene <=> 7,9,7',9'-tetracis-Lycopene. 7,9,9'-tricis-Neurosporene + Quinone <=> 7,9,7',9'-tetracis-Lycopene + Hydroquinone (R09658, EC 1.3.5.6). Catalysed by zeta-carotene desaturase: 141657486.
8. 7,9,7',9'-tetracis-Lycopene <=> Lycopene (R07512, EC 5.2.1.13). Catalysed by prolycopene isomerase: 141639627.
9. From the product of step 2: 15-cis-Phytoene <=> all-trans-Phytofluene. Reaction R09692.
10. all-trans-Phytofluene <=> all-trans-zeta-Carotene. all-trans-Phytofluene + Acceptor <=> all-trans-zeta-Carotene + Reduced acceptor (R04787, EC 1.3.5.5). Catalysed by 15-cis-phytoene desaturase: 141638042.
11. all-trans-zeta-Carotene <=> all-trans-Neurosporene. all-trans-zeta-Carotene + Reduced acceptor + Oxygen <=> all-trans-Neurosporene + 2 H2O + Acceptor (R04798, EC 1.3.5.6). Catalysed by zeta-carotene desaturase: 141657486.
12. all-trans-Neurosporene <=> Lycopene. all-trans-Neurosporene + Reduced acceptor + Oxygen <=> Lycopene + Acceptor + 2 H2O (R04800, EC 1.3.5.6). Catalysed by zeta-carotene desaturase: 141657486.

[Reaction sequence 2 (genes listed for only part of it)]
1. Chorismate <=> Isochorismate (R01717, EC 5.4.4.2). Catalysed by menaquinone-specific isochorismate synthase: 141605278; isochorismate synthase / 2-succinyl-5-enolpyruvyl-6-hydroxy-3-cyclohexene-1-carboxylate synthase / 2-succinyl-6-hydroxy-2,4-cyclohexadiene-1-carboxylate synthase / o-succinylbenzoate synthase: 141598855.
2. Isochorismate <=> 2-Succinyl-5-enolpyruvyl-6-hydroxy-3-cyclohexene-1-carboxylate. Isochorismate + 2-Oxoglutarate <=> 2-Succinyl-5-enolpyruvyl-6-hydroxy-3-cyclohexene-1-carboxylate + CO2 (R08165, EC 2.2.1.9). Catalysed by isochorismate synthase / 2-succinyl-5-enolpyruvyl-6-hydroxy-3-cyclohexene-1-carboxylate synthase / 2-succinyl-6-hydroxy-2,4-cyclohexadiene-1-carboxylate synthase / o-succinylbenzoate synthase: 141598855.
3. 2-Succinyl-5-enolpyruvyl-6-hydroxy-3-cyclohexene-1-carboxylate <=> (1R,6R)-6-Hydroxy-2-succinylcyclohexa-2,4-diene-1-carboxylate. 2-Succinyl-5-enolpyruvyl-6-hydroxy-3-cyclohexene-1-carboxylate <=> (1R,6R)-6-Hydroxy-2-succinylcyclohexa-2,4-diene-1-carboxylate + Pyruvate (R08166, EC 4.2.99.20). Catalysed by isochorismate synthase / 2-succinyl-5-enolpyruvyl-6-hydroxy-3-cyclohexene-1-carboxylate synthase / 2-succinyl-6-hydroxy-2,4-cyclohexadiene-1-carboxylate synthase / o-succinylbenzoate synthase: 141598855.
4. (1R,6R)-6-Hydroxy-2-succinylcyclohexa-2,4-diene-1-carboxylate <=> 2-Succinylbenzoate. 2-Succinylbenzoate + H2O <=> (1R,6R)-6-Hydroxy-2-succinylcyclohexa-2,4-diene-1-carboxylate (R04031, EC 4.2.1.113). Catalysed by isochorismate synthase / 2-succinyl-5-enolpyruvyl-6-hydroxy-3-cyclohexene-1-carboxylate synthase / 2-succinyl-6-hydroxy-2,4-cyclohexadiene-1-carboxylate synthase / o-succinylbenzoate synthase: 141598855.
5. 2-Succinylbenzoate <=> 2-Succinylbenzoyl-CoA. ATP + 2-Succinylbenzoate + CoA <=> AMP + Diphosphate + 2-Succinylbenzoyl-CoA (R04030, EC 6.2.1.26). Catalysed by o-succinylbenzoate---CoA ligase: 141586697.
6. 2-Succinylbenzoyl-CoA <=> 1,4-Dihydroxy-2-naphthoyl-CoA. 2-Succinylbenzoyl-CoA <=> 1,4-Dihydroxy-2-naphthoyl-CoA + H2O (R07263, EC 4.1.3.36). Catalysed by naphthoate synthase: 141623588.
7. 1,4-Dihydroxy-2-naphthoyl-CoA <=> 1,4-Dihydroxy-2-naphthoate. 1,4-Dihydroxy-2-naphthoyl-CoA + H2O <=> 1,4-Dihydroxy-2-naphthoate + CoA (R07262, EC 3.1.2.28). Catalysed by 1,4-dihydroxy-2-naphthoyl-CoA hydrolase: 141618981.
8. 1,4-Dihydroxy-2-naphthoate => 2-Carboxy-1,4-naphthoquinone. Reaction R12254.
9. 2-Carboxy-1,4-naphthoquinone + Phytyl diphosphate <=> 2-Phytyl-1,4-naphthoquinone. Phytyl diphosphate + 2-Carboxy-1,4-naphthoquinone <=> 2-Phytyl-1,4-naphthoquinone + Diphosphate + CO2 (R12255, EC 2.5.1.130). Catalysed by 2-carboxy-1,4-naphthoquinone phytyltransferase: 141648352.
10. 2-Phytyl-1,4-naphthoquinone <=> Demethylphylloquinol. 2-Phytyl-1,4-naphthoquinone + NADPH + H+ <=> Demethylphylloquinol + NADP+ (R11061, EC 1.6.5.12). Catalysed by demethylphylloquinone reductase: 141657595.
11. Demethylphylloquinol <=> Phylloquinol. Demethylphylloquinol + S-Adenosyl-L-methionine <=> Phylloquinol + S-Adenosyl-L-homocysteine (R04994, EC 2.1.1.329). Catalysed by demethylphylloquinol methyltransferase: 141644295.

[Reaction sequence 3 (genes listed for only part of it)]
1. L-Aspartate <=> 4-Phospho-L-aspartate. Reaction R00480.
2. 4-Phospho-L-aspartate <=> L-Aspartate 4-semialdehyde. L-Aspartate 4-semialdehyde + Orthophosphate + NADP+ <=> 4-Phospho-L-aspartate + NADPH + H+ (R02291, EC 1.2.1.11). Catalysed by aspartate-semialdehyde dehydrogenase: 141637968.
3. L-Aspartate 4-semialdehyde <=> (2S,4S)-4-Hydroxy-2,3,4,5-tetrahydrodipicolinate. L-Aspartate 4-semialdehyde + Pyruvate <=> (2S,4S)-4-Hydroxy-2,3,4,5-tetrahydrodipicolinate + H2O (R10147, EC 4.3.3.7). Catalysed by 4-hydroxy-tetrahydrodipicolinate synthase: 141614508.
4. (2S,4S)-4-Hydroxy-2,3,4,5-tetrahydrodipicolinate <=> 2,3,4,5-Tetrahydrodipicolinate. 2,3,4,5-Tetrahydrodipicolinate + NAD+ + H2O <=> (2S,4S)-4-Hydroxy-2,3,4,5-tetrahydrodipicolinate + NADH + H+ (R04198, EC 1.17.1.8). Catalysed by 4-hydroxy-tetrahydrodipicolinate reductase: 141646885. Alternatively: 2,3,4,5-Tetrahydrodipicolinate + NADP+ + H2O <=> (2S,4S)-4-Hydroxy-2,3,4,5-tetrahydrodipicolinate + NADPH + H+ (R04199, EC 1.17.1.8). Catalysed by 4-hydroxy-tetrahydrodipicolinate reductase: 141646885.
5. 2,3,4,5-Tetrahydrodipicolinate <=> LL-2,6-Diaminoheptanedioate. Reaction R07613.
6. LL-2,6-Diaminoheptanedioate <=> meso-2,6-Diaminoheptanedioate (R02735, EC 5.1.1.7). Catalysed by diaminopimelate epimerase: 141611775.
7. meso-2,6-Diaminoheptanedioate <=> L-Lysine. meso-2,6-Diaminoheptanedioate <=> L-Lysine + CO2 (R00451, EC 4.1.1.20). Catalysed by diaminopimelate decarboxylase: 141611527.

[Reaction sequence 4 (genes listed for only part of it)]
1. Pyruvate <=> (S)-2-Acetolactate. (S)-2-Acetolactate + CO2 <=> 2 Pyruvate (R00226, EC 2.2.1.6). Catalysed by acetolactate synthase I/III small subunit: 141657753.
2. (S)-2-Acetolactate <=> 3-Hydroxy-3-methyl-2-oxobutanoic acid (R05071, EC 1.1.1.86). Catalysed by ketol-acid reductoisomerase: 141599840.
3. 3-Hydroxy-3-methyl-2-oxobutanoic acid <=> (R)-2,3-Dihydroxy-3-methylbutanoate. (R)-2,3-Dihydroxy-3-methylbutanoate + NADP+ <=> 3-Hydroxy-3-methyl-2-oxobutanoic acid + NADPH + H+ (R04440, EC 1.1.1.86). Catalysed by ketol-acid reductoisomerase: 141599840.
Alternative to steps 2-3: (S)-2-Acetolactate => (R)-2,3-Dihydroxy-3-methylbutanoate. (R)-2,3-Dihydroxy-3-methylbutanoate + NADP+ <=> (S)-2-Acetolactate + NADPH + H+ (R04439, EC 1.1.1.86). Catalysed by ketol-acid reductoisomerase: 141599840.
4. (R)-2,3-Dihydroxy-3-methylbutanoate <=> 3-Methyl-2-oxobutanoic acid. Reaction R04441.
5. 3-Methyl-2-oxobutanoic acid <=> L-Valine. Reaction R01214.
6. New starting compound: 2-Oxobutanoate <=> (S)-2-Aceto-2-hydroxybutanoate. Pyruvate + 2-Oxobutanoate <=> (S)-2-Aceto-2-hydroxybutanoate + CO2 (R08648, EC 2.2.1.6). Catalysed by acetolactate synthase I/III small subunit: 141657753.
7. (S)-2-Aceto-2-hydroxybutanoate <=> (R)-3-Hydroxy-3-methyl-2-oxopentanoate (R05069, EC 1.1.1.86). Catalysed by ketol-acid reductoisomerase: 141599840.
8. (R)-3-Hydroxy-3-methyl-2-oxopentanoate <=> (R)-2,3-Dihydroxy-3-methylpentanoate. (R)-2,3-Dihydroxy-3-methylpentanoate + NADP+ <=> (R)-3-Hydroxy-3-methyl-2-oxopentanoate + NADPH + H+ (R05068, EC 1.1.1.86). Catalysed by ketol-acid reductoisomerase: 141599840.
9. (R)-2,3-Dihydroxy-3-methylpentanoate <=> (S)-3-Methyl-2-oxopentanoic acid. Reaction R05070.
10. (S)-3-Methyl-2-oxopentanoic acid <=> L-Isoleucine. Reaction R02199.

[Reaction sequence 5 (genes listed for only part of it)]
1. L-Glutamate <=> L-Glutamyl-tRNA(Glu). Reaction R05578.
2. L-Glutamyl-tRNA(Glu) <=> (S)-4-Amino-5-oxopentanoate. Reaction R04109.
3. (S)-4-Amino-5-oxopentanoate <=> 5-Aminolevulinate. 5-Aminolevulinate <=> (S)-4-Amino-5-oxopentanoate (R02272, EC 5.4.3.8). Catalysed by glutamate-1-semialdehyde 2,1-aminomutase: 141653339.
4. 5-Aminolevulinate <=> Porphobilinogen. 2 5-Aminolevulinate <=> Porphobilinogen + 2 H2O (R00036, EC 4.2.1.24). Catalysed by porphobilinogen synthase: 141586374.
5. Porphobilinogen <=> Hydroxymethylbilane. 4 Porphobilinogen + H2O <=> Hydroxymethylbilane + 4 Ammonia (R00084, EC 2.5.1.61). Catalysed by hydroxymethylbilane synthase: 141593089.
6. Hydroxymethylbilane <=> Uroporphyrinogen III. Hydroxymethylbilane <=> Uroporphyrinogen III + H2O (R03165, EC 4.2.1.75). Catalysed by uroporphyrinogen-III synthase: 141604726.
7. Uroporphyrinogen III <=> Coproporphyrinogen III. Reaction R03197.
8. Coproporphyrinogen III <=> Protoporphyrinogen IX. Coproporphyrinogen III + Oxygen <=> Protoporphyrinogen IX + 2 CO2 + 2 H2O (R03220, EC 1.3.3.3). Catalysed by coproporphyrinogen III oxidase: 141656602.
9. Protoporphyrinogen IX => Protoporphyrin. Reaction R03222 or R09489 or R12605.
10. Protoporphyrin <=> Heme. Reaction R00310.

[Reaction sequence 6 (genes listed for only part of it)]
1. D-Glyceraldehyde 3-phosphate + Pyruvate <=> 1-Deoxy-D-xylulose 5-phosphate. Reaction R05636.
2. 1-Deoxy-D-xylulose 5-phosphate <=> 2-C-Methyl-D-erythritol 4-phosphate. Reaction R05688.
3. 2-C-Methyl-D-erythritol 4-phosphate <=> 4-(Cytidine 5'-diphospho)-2-C-methyl-D-erythritol. Reaction R05633.
4. 4-(Cytidine 5'-diphospho)-2-C-methyl-D-erythritol <=> 2-Phospho-4-(cytidine 5'-diphospho)-2-C-methyl-D-erythritol. 4-(Cytidine 5'-diphospho)-2-C-methyl-D-erythritol + ATP <=> 2-Phospho-4-(cytidine 5'-diphospho)-2-C-methyl-D-erythritol + ADP (R05634, EC 2.7.1.148). Catalysed by 4-diphosphocytidyl-2-C-methyl-D-erythritol kinase: 141623574.
5. 2-Phospho-4-(cytidine 5'-diphospho)-2-C-methyl-D-erythritol <=> 2-C-Methyl-D-erythritol 2,4-cyclodiphosphate. 2-Phospho-4-(cytidine 5'-diphospho)-2-C-methyl-D-erythritol <=> 2-C-Methyl-D-erythritol 2,4-cyclodiphosphate + CMP (R05637, EC 4.6.1.12). Catalysed by 2-C-methyl-D-erythritol 2,4-cyclodiphosphate synthase: 141640118.
6. 2-C-Methyl-D-erythritol 2,4-cyclodiphosphate <=> 1-Hydroxy-2-methyl-2-butenyl 4-diphosphate. 2-C-Methyl-D-erythritol 2,4-cyclodiphosphate + 2 Reduced ferredoxin <=> 1-Hydroxy-2-methyl-2-butenyl 4-diphosphate + H2O + 2 Oxidized ferredoxin (R08689, EC 1.17.7.1). Catalysed by (E)-4-hydroxy-3-methylbut-2-enyl-diphosphate synthase: 141610696. Alternatively: 1-Hydroxy-2-methyl-2-butenyl 4-diphosphate + H2O + Oxidized flavodoxin <=> 2-C-Methyl-D-erythritol 2,4-cyclodiphosphate + Reduced flavodoxin (R10859, EC 1.17.7.3). Catalysed by (E)-4-hydroxy-3-methylbut-2-enyl-diphosphate synthase: 141610696.
7. 1-Hydroxy-2-methyl-2-butenyl 4-diphosphate <=> Isopentenyl diphosphate. 1-Hydroxy-2-methyl-2-butenyl 4-diphosphate + 2 Reduced ferredoxin + 2 H+ <=> Isopentenyl diphosphate + 2 Oxidized ferredoxin + H2O (R05884, EC 1.17.7.4). Catalysed by 4-hydroxy-3-methylbut-2-en-1-yl diphosphate reductase: 141611225.
8. Isopentenyl diphosphate <=> Dimethylallyl diphosphate. Reaction R01123.

[Reaction sequence 7 (genes listed for only part of it)]
1. Phosphoenolpyruvate + D-Erythrose 4-phosphate <=> 2-Dehydro-3-deoxy-D-arabino-heptonate 7-phosphate. Reaction R01826.
2. 2-Dehydro-3-deoxy-D-arabino-heptonate 7-phosphate <=> 3-Dehydroquinate. 2-Dehydro-3-deoxy-D-arabino-heptonate 7-phosphate <=> 3-Dehydroquinate + Orthophosphate (R03083, EC 4.2.3.4). Catalysed by 3-dehydroquinate synthase: 141622360.
3. 3-Dehydroquinate <=> 3-Dehydroshikimate. 3-Dehydroquinate <=> 3-Dehydroshikimate + H2O (R03084, EC 4.2.1.10). Catalysed by 3-dehydroquinate dehydratase / shikimate dehydrogenase: 141592666.
4. 3-Dehydroshikimate <=> Shikimate. Shikimate + NADP+ <=> 3-Dehydroshikimate + NADPH + H+ (R02413, EC 1.1.1.25). Catalysed by 3-dehydroquinate dehydratase / shikimate dehydrogenase: 141592666.
5. Shikimate <=> Shikimate 3-phosphate. Reaction R02412.
6. Shikimate 3-phosphate <=> 5-O-(1-Carboxyvinyl)-3-phosphoshikimate. Reaction R03460.
7. 5-O-(1-Carboxyvinyl)-3-phosphoshikimate <=> Chorismate. 5-O-(1-Carboxyvinyl)-3-phosphoshikimate <=> Chorismate + Orthophosphate (R01714, EC 4.2.3.5). Catalysed by chorismate synthase: 141596293.

[Reaction sequence 8 (genes listed for only part of it)]
1. Chorismate <=> Anthranilate. Chorismate + Ammonia <=> Anthranilate + Pyruvate + H2O (R00985, EC 4.1.3.27). Catalysed by anthranilate synthase component I: 141622906, 141637553; anthranilate synthase component II: 141638671. Alternatively: Chorismate + L-Glutamine <=> Anthranilate + Pyruvate + L-Glutamate (R00986, EC 4.1.3.27). Catalysed by anthranilate synthase component I: 141622906, 141637553; anthranilate synthase component II: 141638671.
2. Anthranilate <=> N-(5-Phospho-D-ribosyl)anthranilate. Reaction R01073.
3. N-(5-Phospho-D-ribosyl)anthranilate <=> 1-(2-Carboxyphenylamino)-1-deoxy-D-ribulose 5-phosphate. Reaction R03509.
4. 1-(2-Carboxyphenylamino)-1-deoxy-D-ribulose 5-phosphate <=> Indoleglycerol phosphate. 1-(2-Carboxyphenylamino)-1-deoxy-D-ribulose 5-phosphate <=> Indoleglycerol phosphate + CO2 + H2O (R03508, EC 4.1.1.48). Catalysed by indole-3-glycerol phosphate synthase: 141604678.
5. Indoleglycerol phosphate <=> L-Tryptophan. L-Serine + Indoleglycerol phosphate <=> L-Tryptophan + D-Glyceraldehyde 3-phosphate + H2O (R02722, EC 4.2.1.20). Catalysed by tryptophan synthase alpha chain: 141652522; tryptophan synthase beta chain: 141612462.

[Reaction sequence 9 (genes listed for only part of it)]
1. Acetyl-CoA <=> Acetoacetyl-CoA. 2 Acetyl-CoA <=> CoA + Acetoacetyl-CoA (R00238, EC 2.3.1.9). Catalysed by acetyl-CoA C-acetyltransferase: 141638973, 141656938.
2. Acetoacetyl-CoA + Acetyl-CoA <=> (S)-3-Hydroxy-3-methylglutaryl-CoA. Reaction R01978.
3. (S)-3-Hydroxy-3-methylglutaryl-CoA <=> (R)-Mevalonate. Reaction R02082.
4. (R)-Mevalonate <=> (R)-5-Phosphomevalonate. ATP + (R)-Mevalonate <=> ADP + (R)-5-Phosphomevalonate (R02245, EC 2.7.1.36). Catalysed by mevalonate kinase: 141647319.
5. (R)-5-Phosphomevalonate <=> (R)-5-Diphosphomevalonate. ATP + (R)-5-Phosphomevalonate <=> ADP + (R)-5-Diphosphomevalonate (R03245, EC 2.7.4.2). Catalysed by phosphomevalonate kinase: 141607938.
6. (R)-5-Diphosphomevalonate <=> Isopentenyl diphosphate. ATP + (R)-5-Diphosphomevalonate <=> ADP + Orthophosphate + Isopentenyl diphosphate + CO2 (R01121, EC 4.1.1.33). Catalysed by diphosphomevalonate decarboxylase: 141587331.
7. Isopentenyl diphosphate <=> Dimethylallyl diphosphate. Reaction R01123.

[Reaction sequence 10]
1. Violaxanthin <=> Antheraxanthin. Violaxanthin + Ascorbate <=> Antheraxanthin + Dehydroascorbate + H2O (R07178, EC 1.23.5.1). Catalysed by violaxanthin de-epoxidase: 141642833.
2. Antheraxanthin <=> Zeaxanthin. Antheraxanthin + Ascorbate <=> Zeaxanthin + Dehydroascorbate + H2O (R07179, EC 1.23.5.1). Catalysed by violaxanthin de-epoxidase: 141642833.
3. Zeaxanthin <=> Antheraxanthin. Zeaxanthin + 2 Reduced ferredoxin + 2 H+ + Oxygen <=> Antheraxanthin + 2 Oxidized ferredoxin + H2O (R06946, EC 1.14.15.21). Catalysed by zeaxanthin epoxidase: 141638919.
4. Antheraxanthin <=> Violaxanthin. Antheraxanthin + 2 Reduced ferredoxin + 2 H+ + Oxygen <=> Violaxanthin + 2 Oxidized ferredoxin + H2O (R06947, EC 1.14.15.21). Catalysed by zeaxanthin epoxidase: 141638919.

[Reaction sequence 11]
1. Lycopene <=> gamma-Carotene (R05341, EC 5.5.1.19). Catalysed by lycopene beta-cyclase: 141641993.
2. gamma-Carotene <=> beta-Carotene (R03824, EC 5.5.1.19). Catalysed by lycopene beta-cyclase: 141641993.
3. beta-Carotene <=> beta-Cryptoxanthin. beta-Carotene + 2 Reduced ferredoxin + H+ + Oxygen <=> beta-Cryptoxanthin + 2 Oxidized ferredoxin + H2O (R07558, EC 1.14.15.24, 1.14.-.-). Catalysed by beta-carotene 3-hydroxylase: 141606807; beta-ring hydroxylase: 141647157.
4. beta-Cryptoxanthin <=> Zeaxanthin. beta-Cryptoxanthin + 2 Reduced ferredoxin + H+ + Oxygen <=> Zeaxanthin + 2 Oxidized ferredoxin + H2O (R07559, EC 1.14.15.24, 1.14.-.-). Catalysed by beta-carotene 3-hydroxylase: 141606807; beta-ring hydroxylase: 141647157.

[Reaction sequence 12]
1. Dimethylallyl diphosphate + Isopentenyl diphosphate <=> Geranyl diphosphate. Dimethylallyl diphosphate + Isopentenyl diphosphate <=> Diphosphate + Geranyl diphosphate (R01658, EC 2.5.1.1). Catalysed by farnesyl diphosphate synthase: 141592302, 141619735, 141619783; geranylgeranyl diphosphate synthase, type II: 141599214, 141599215, 141643723.
2. Geranyl diphosphate + Isopentenyl diphosphate <=> trans,trans-Farnesyl diphosphate. Geranyl diphosphate + Isopentenyl diphosphate <=> Diphosphate + trans,trans-Farnesyl diphosphate (R02003, EC 2.5.1.10). Catalysed by farnesyl diphosphate synthase: 141592302, 141619735, 141619783; geranylgeranyl diphosphate synthase, type II: 141599214, 141599215, 141643723.
3. trans,trans-Farnesyl diphosphate + Isopentenyl diphosphate <=> Geranylgeranyl diphosphate. trans,trans-Farnesyl diphosphate + Isopentenyl diphosphate <=> Diphosphate + Geranylgeranyl diphosphate (R02061, EC 2.5.1.29). Catalysed by geranylgeranyl diphosphate synthase, type II: 141599214, 141599215, 141643723.

[Reaction sequence 13 (genes listed for only part of it)]
1. L-Phenylalanine <=> trans-Cinnamate. Reaction R00697.
2. trans-Cinnamate <=> 4-Coumarate. Reaction R02253.
3. 4-Coumarate <=> p-Coumaroyl-CoA. ATP + 4-Coumarate + CoA <=> AMP + Diphosphate + p-Coumaroyl-CoA (R01616, EC 6.2.1.12). Catalysed by 4-coumarate--CoA ligase: 141634074.
4. p-Coumaroyl-CoA <=> Naringenin chalcone. p-Coumaroyl-CoA + 3 Malonyl-CoA <=> Naringenin chalcone + 4 CoA + 3 CO2 (R01613, EC 2.3.1.74). Catalysed by chalcone synthase: 141599124, 141628264.
5. Naringenin chalcone <=> Naringenin. Naringenin <=> Naringenin chalcone (R02446, EC 5.5.1.6). Catalysed by chalcone isomerase: 141597335.

[Reaction sequence 14 (genes listed for only part of it)]
1. Phytyl diphosphate + Homogentisate <=> 2-Methyl-6-phytylquinol. Phytyl diphosphate + Homogentisate <=> 2-Methyl-6-phytylquinol + Diphosphate + CO2 (R07500, EC 2.5.1.115). Catalysed by homogentisate phytyltransferase / homogentisate geranylgeranyltransferase: 141598403.
2. 2-Methyl-6-phytylquinol <=> 2,3-Dimethyl-5-phytylquinol. Reaction R07501.
3. 2,3-Dimethyl-5-phytylquinol <=> gamma-Tocopherol (R07502, EC 5.5.1.24). Catalysed by tocopherol cyclase: 141600220.
4. gamma-Tocopherol <=> alpha-Tocopherol. Reaction R07236.
5. From the product of step 1: 2-Methyl-6-phytylquinol <=> delta-Tocopherol (R07503, EC 5.5.1.24). Catalysed by tocopherol cyclase: 141600220.
6. delta-Tocopherol <=> beta-Tocopherol. Reaction R07504.
7. From the substrate of step 1: Geranylgeranyl diphosphate + Homogentisate <=> 6-Geranylgeranyl-2-methylbenzene-1,4-diol. Geranylgeranyl diphosphate + Homogentisate <=> Diphosphate + 6-Geranylgeranyl-2-methylbenzene-1,4-diol + CO2 (R10708, EC 2.5.1.116). Catalysed by homogentisate phytyltransferase / homogentisate geranylgeranyltransferase: 141598403.
8. 6-Geranylgeranyl-2-methylbenzene-1,4-diol <=> 6-Geranylgeranyl-2,3-dimethylbenzene-1,4-diol. Reaction R10710.
9. 6-Geranylgeranyl-2,3-dimethylbenzene-1,4-diol <=> gamma-Tocotrienol. gamma-Tocotrienol <=> 6-Geranylgeranyl-2,3-dimethylbenzene-1,4-diol (R10624, EC 5.5.1.24). Catalysed by tocopherol cyclase: 141600220.
10. gamma-Tocotrienol <=> alpha-Tocotrienol. Reaction R10491.
11. From the product of step 7: 6-Geranylgeranyl-2-methylbenzene-1,4-diol <=> delta-Tocotrienol. delta-Tocotrienol <=> 6-Geranylgeranyl-2-methylbenzene-1,4-diol (R10623, EC 5.5.1.24). Catalysed by tocopherol cyclase: 141600220.
12. delta-Tocotrienol <=> beta-Tocotrienol. Reaction R10492.

[Reaction sequence 15 (genes listed for only part of it)]
1. D-Ribulose 1,5-bisphosphate <=> 2-Phosphoglycolate + 3-Phospho-D-glycerate. D-Ribulose 1,5-bisphosphate + Oxygen <=> 3-Phospho-D-glycerate + 2-Phosphoglycolate (R03140, EC 4.1.1.39). Catalysed by ribulose-bisphosphate carboxylase large chain: rbcL (11541080).
2. 2-Phosphoglycolate <=> Glycolate. Reaction R01334.
3. Glycolate + Oxygen <=> Glyoxylate + Hydrogen peroxide (R00475, EC 1.1.3.15). Catalysed by (S)-2-hydroxy-acid oxidase: 141647075.
4. Hydrogen peroxide <=> Oxygen. 2 Hydrogen peroxide <=> Oxygen + 2 H2O (R00009, EC 1.11.1.6). Catalysed by catalase: 141586490, 141611700, 141611730.
5. From the product of step 3: Glyoxylate + L-Glutamate <=> 2-Oxoglutarate + Glycine. Reaction R00372.
6. Glycine <=> L-Serine. Reaction R00945.
7. L-Serine + Glyoxylate <=> Hydroxypyruvate + Glycine. Reaction R00588.
8. Hydroxypyruvate <=> D-Glycerate. D-Glycerate + NAD+ <=> Hydroxypyruvate + NADH + H+ (R01388, EC 1.1.1.29). Catalysed by glycerate dehydrogenase: 141599545.
9. D-Glycerate <=> 3-Phospho-D-glycerate. ATP + D-Glycerate <=> ADP + 3-Phospho-D-glycerate (R01514, EC 2.7.1.31). Catalysed by D-glycerate 3-kinase: 141599745.
10. From the product of step 7: Glycine <=> Ammonia. Glycine + Tetrahydrofolate + NAD+ <=> 5,10-Methylenetetrahydrofolate + Ammonia + CO2 + NADH + H+ (R01221, EC 1.4.1.27). Catalysed by glycine cleavage system P protein (glycine dehydrogenase): 141653447; dihydrolipoyl dehydrogenase: 141606882, 141642439.

[Reaction sequence 16 (genes listed for only part of it)]
1. Ammonia <=> L-Glutamine. ATP + L-Glutamate + Ammonia <=> ADP + Orthophosphate + L-Glutamine (R00253, EC 6.3.1.2). Catalysed by glutamine synthetase: 141611859.
2. L-Glutamine <=> Carbamoyl phosphate. 2 ATP + L-Glutamine + HCO3- + H2O <=> 2 ADP + Orthophosphate + L-Glutamate + Carbamoyl phosphate (R00575, EC 6.3.5.5). Catalysed by carbamoyl-phosphate synthase large subunit: 141605150; carbamoyl-phosphate synthase small subunit: 141606310.
3. Carbamoyl phosphate <=> L-Citrulline. Carbamoyl phosphate + L-Ornithine <=> Orthophosphate + L-Citrulline (R01398, EC 2.1.3.3). Catalysed by ornithine carbamoyltransferase: 141606307.
4. L-Citrulline <=> N-(L-Arginino)succinate. ATP + L-Citrulline + L-Aspartate <=> AMP + Diphosphate + N-(L-Arginino)succinate (R01954, EC 6.3.4.5). Catalysed by argininosuccinate synthase: 141606162.
5. N-(L-Arginino)succinate <=> L-Arginine. N-(L-Arginino)succinate <=> Fumarate + L-Arginine (R01086, EC 4.3.2.1). Catalysed by argininosuccinate lyase: 141647224.
6. L-Arginine <=> CO2 + Ammonia. Reaction R13308.

[Reaction sequence 17 (genes listed for only part of it)]
1. Acetyl-CoA + Oxaloacetate <=> Citrate. Reaction R00351.
2. Citrate <=> cis-Aconitate. Citrate <=> cis-Aconitate + H2O (R01325, EC 4.2.1.3). Catalysed by aconitate hydratase: 141646850.
3. cis-Aconitate <=> Isocitrate. Isocitrate <=> cis-Aconitate + H2O (R01900, EC 4.2.1.3). Catalysed by aconitate hydratase: 141646850.
4. Isocitrate <=> Glyoxylate. Reaction R00479.
5. Acetyl-CoA + Glyoxylate <=> (S)-Malate. (S)-Malate + CoA <=> Acetyl-CoA + H2O + Glyoxylate (R00472, EC 2.3.3.9). Catalysed by malate synthase: 141602264.
6. (S)-Malate <=> Oxaloacetate. (S)-Malate + NAD+ <=> Oxaloacetate + NADH + H+ (R00342, EC 1.1.1.37). Catalysed by malate dehydrogenase: 141656506.

[Reaction sequence 18 (genes listed for only part of it)]
1. L-Aspartate <=> 4-Phospho-L-aspartate. Reaction R00480.
2. 4-Phospho-L-aspartate <=> L-Aspartate 4-semialdehyde. Reaction R02291 (141637968), as in step 2 of reaction sequence 3.
3. L-Aspartate 4-semialdehyde <=> L-Homoserine. Reaction R01773 or R01775.
4. L-Homoserine <=> O-Phospho-L-homoserine. ATP + L-Homoserine <=> ADP + O-Phospho-L-homoserine (R01771, EC 2.7.1.39). Catalysed by homoserine kinase: 141599462.
5. O-Phospho-L-homoserine <=> L-Threonine. O-Phospho-L-homoserine + H2O <=> L-Threonine + Orthophosphate (R01466, EC 4.2.3.1). Catalysed by threonine synthase: 141592546.

[Reaction sequence 19 (genes listed for only part of it)]
1. Lycopene <=> delta-Carotene (R06963, EC 5.5.1.18). Catalysed by lycopene epsilon-cyclase: 141605753.
2. delta-Carotene <=> alpha-Carotene (R06962, EC 5.5.1.19). Catalysed by lycopene beta-cyclase: 141641993.
3. alpha-Carotene <=> Zeinoxanthin. alpha-Carotene + 2 Reduced ferredoxin + H+ + Oxygen <=> Zeinoxanthin + 2 Oxidized ferredoxin + H2O (R07530, EC 1.14.15.24, 1.14.-.-). Catalysed by beta-carotene 3-hydroxylase: 141606807; beta-ring hydroxylase: 141647157.
4. Zeinoxanthin <=> Lutein. Reaction R07531.

[Reaction sequence 20 (genes listed for only part of it)]
1. Chorismate <=> Prephenate (R01715, EC 5.4.99.5). Catalysed by chorismate mutase: 141622414, 141634378.
2. Prephenate <=> L-Arogenate. Reaction R01731.
3. L-Arogenate <=> L-Tyrosine. L-Arogenate + NADP+ <=> L-Tyrosine + CO2 + NADPH + H+ (R00733, EC 1.3.1.78). Catalysed by arogenate dehydrogenase (NADP+), plant: 141606075.

[Reaction sequence 21]
1. p-Coumaroyl-CoA <=> Isoliquiritigenin. p-Coumaroyl-CoA + 3 Malonyl-CoA + NADPH + H+ <=> Isoliquiritigenin + 4 CoA + 3 CO2 + NADP+ + H2O (R06568, EC 2.3.1.170). Catalysed by chalcone synthase: 141599124, 141628264.
2. Isoliquiritigenin <=> Liquiritigenin (R06556, EC 5.5.1.6). Catalysed by chalcone isomerase: 141597335.

[Reaction sequence 22 (genes listed for only part of it)]
1. L-Tryptophan <=> Tryptamine. L-Tryptophan <=> Tryptamine + CO2 (R00685, EC 4.1.1.105, 4.1.1.28). Catalysed by aromatic-L-amino-acid/L-tryptophan decarboxylase: 141592633.
2. Tryptamine <=> Serotonin. Reaction R12659.
3. Serotonin <=> N-Acetylserotonin. Reaction R02911.
4. N-Acetylserotonin <=> Melatonin. S-Adenosyl-L-methionine + N-Acetylserotonin <=> S-Adenosyl-L-homocysteine + Melatonin (R03130, EC 2.1.1.4). Catalysed by caffeic acid 3-O-methyltransferase / acetylserotonin O-methyltransferase / flavone 3'-O-methyltransferase: 141609336, 141610804, 141610809, 141613140, 141622039; acetylserotonin O-methyltransferase, plant: 141648261.

[Further reactions]
(S)-2,3-Epoxysqualene <=> Cycloartenol (R03200, EC 5.4.99.8). Catalysed by cycloartenol synthase: 141643608.
Cycloartenol <=> 24-Methylidenecycloartanol. Cycloartenol + S-Adenosyl-L-methionine <=> 24-Methylidenecycloartanol + S-Adenosyl-L-homocysteine (R07481, EC 2.1.1.41). Catalysed by sterol 24-C-methyltransferase: 141643245.
Cycloeucalenol <=> Obtusifoliol (R03775, EC 5.5.1.9). Catalysed by cycloeucalenol cycloisomerase: 141652838.
4alpha-Methyl-5alpha-ergosta-8,14,24(28)-trien-3beta-ol <=> 4alpha-Methylfecosterol. 4alpha-Methyl-5alpha-ergosta-8,14,24(28)-trien-3beta-ol + NADPH + H+ <=> 4alpha-Methylfecosterol + NADP+ (R07483, EC 1.3.1.70). Catalysed by Delta14-sterol reductase: 141596543.
24-Methylenelophenol <=> 24-Ethylidenelophenol. S-Adenosyl-L-methionine + 24-Methylenelophenol <=> S-Adenosyl-L-homocysteine + 24-Ethylidenelophenol (R05776, EC 2.1.1.143). Catalysed by 24-methylenesterol C-methyltransferase: 141597045.
trans,trans-Farnesyl diphosphate <=> Presqualene diphosphate. 2 trans,trans-Farnesyl diphosphate <=> Diphosphate + Presqualene diphosphate (R00702, EC 2.5.1.21). Catalysed by farnesyl-diphosphate farnesyltransferase: 141648470.
Presqualene diphosphate <=> Squalene. Presqualene diphosphate + NADPH + H+ <=> Diphosphate + Squalene + NADP+ (R02872, EC 2.5.1.21). Catalysed by farnesyl-diphosphate farnesyltransferase: 141648470.
4,4-Dimethyl-5alpha-cholesta-8,14,24-trien-3beta-ol <=> 14-Demethyllanosterol. 14-Demethyllanosterol + NADP+ <=> 4,4-Dimethyl-5alpha-cholesta-8,14,24-trien-3beta-ol + NADPH + H+ (R05639, EC 1.3.1.70). Catalysed by Delta14-sterol reductase: 141596543.

Name of this pathway: Biosynthesis of secondary metabolites - Silene latifolia (white campion)
KEGG pathway slaf01110
Class: Pathway map
